Reactions with no subsystem in Saccharomyces cerevisiae S288C (part 44 of 154)
Subsystem of pcYeast (hongzhonglu/Unified_Yeast_GEMs_Database), a genome-scale metabolic model of Saccharomyces cerevisiae S288C. It holds 16594 reactions and 677 genes.

6384. YGR175C Misfolding (YGR175C_misfolding_endoplasmic_reticulum)
   YGR175C_folding => YGR175C_misfolding  (endoplasmic reticulum)

6385. YGR175C refolding (YGR175C_refolding_endoplasmic_reticulum)
   YGR175C_misfolding => YGR175C_folding  (endoplasmic reticulum)

6386. YGR175C complex formation from its foldings (YGR175C_complex_formation_endoplasmicreticulum)
   YGR175C_folding => YGR175C_complex  (endoplasmic reticulum)

6387. YGR175C complex degradation_endoplasmic reticulum (YGR175C_complex_degradation_endoplasmicreticulum)
   YGR175C_complex => YGR175C_subunit  (endoplasmic reticulum)

6388. YGR175C Misfolding (YGR175C_degradation_misfolding_endoplasmic_reticulum)
   YGR175C_misfolding => YGR175C_subunit  (endoplasmic reticulum)

6389. YDR178W folding in mitochondrion (YDR178W_folding_mitochondrion)
   YDR178W_peptide => YDR178W_folding  (mitochondrion)

6390. YDR178W Misfolding (YDR178W_misfolding_mitochondrion)
   YDR178W_folding => YDR178W_misfolding  (mitochondrion)

6391. YDR178W refolding (YDR178W_refolding_mitochondrion)
   YDR178W_misfolding => YDR178W_folding  (mitochondrion)

6392. YDR178W_YJL045W_YKL141W_YLL041C complex formation from its foldings (YDR178W_YJL045W_YKL141W_YLL041C_complex_formation_mitochondrion)
   YDR178W_folding + YJL045W_folding + YKL141W_folding + YLL041C_folding => YDR178W YJL045W YKL141W YLL041C complex  (mitochondrion)

6393. YDR178W_YJL045W_YKL141W_YLL041C complex degradation_mitochondrion (YDR178W_YJL045W_YKL141W_YLL041C_complex_degradation_mitochondrion)
   YDR178W YJL045W YKL141W YLL041C complex => YDR178W_subunit + YJL045W_subunit + YKL141W_subunit + YLL041C_subunit  (mitochondrion)

6394. YDR178W_YKL141W_YKL148C_YLL041C complex formation from its foldings (YDR178W_YKL141W_YKL148C_YLL041C_complex_formation_mitochondrion)
   YDR178W_folding + YKL141W_folding + YLL041C_folding + YKL148C_folding => YDR178W YKL141W YKL148C YLL041C complex  (mitochondrion)

6395. YDR178W_YKL141W_YKL148C_YLL041C complex degradation_mitochondrion (YDR178W_YKL141W_YKL148C_YLL041C_complex_degradation_mitochondrion)
   YDR178W YKL141W YKL148C YLL041C complex => YDR178W_subunit + YKL141W_subunit + YLL041C_subunit + YKL148C_subunit  (mitochondrion)

6396. YDR178W Misfolding (YDR178W_degradation_misfolding_mitochondrion)
   YDR178W_misfolding => YDR178W_subunit  (mitochondrion)

6397. YJL045W folding into mitochondrion (YJL045W_folding_mitochondrion)
   YJL045W_peptide => YJL045W_folding  (mitochondrion)

6398. YJL045W Misfolding (YJL045W_misfolding_mitochondrion)
   YJL045W_folding => YJL045W_misfolding  (mitochondrion)

6399. YJL045W refolding (YJL045W_refolding_mitochondrion)
   YJL045W_misfolding => YJL045W_folding  (mitochondrion)

6400. YJL045W Misfolding degradation (YJL045W_degradation_misfolding_mitochondrion)
   YJL045W_misfolding => YJL045W_subunit  (mitochondrion)

6401. YKL141W folding into mitochondrion (YKL141W_folding_mitochondrion)
   YKL141W_peptide => YKL141W_folding  (mitochondrion)

6402. YKL141W Misfolding (YKL141W_misfolding_mitochondrion)
   YKL141W_folding => YKL141W_misfolding  (mitochondrion)

6403. YKL141W refolding (YKL141W_refolding_mitochondrion)
   YKL141W_misfolding => YKL141W_folding  (mitochondrion)

6404. YKL141W Misfolding degradation (YKL141W_degradation_misfolding_mitochondrion)
   YKL141W_misfolding => YKL141W_subunit  (mitochondrion)

6405. YLL041C folding into mitochondrion (YLL041C_folding_mitochondrion)
   YLL041C_peptide => YLL041C_folding  (mitochondrion)

6406. YLL041C Misfolding (YLL041C_misfolding_mitochondrion)
   YLL041C_folding => YLL041C_misfolding  (mitochondrion)

6407. YLL041C refolding (YLL041C_refolding_mitochondrion)
   YLL041C_misfolding => YLL041C_folding  (mitochondrion)

6408. YLL041C Misfolding degradation (YLL041C_degradation_misfolding_mitochondrion)
   YLL041C_misfolding => YLL041C_subunit  (mitochondrion)

6409. YKL148C folding into mitochondrion (YKL148C_folding_mitochondrion)
   YKL148C_peptide => YKL148C_folding  (mitochondrion)

6410. YKL148C Misfolding (YKL148C_misfolding_mitochondrion)
   YKL148C_folding => YKL148C_misfolding  (mitochondrion)

6411. YKL148C refolding (YKL148C_refolding_mitochondrion)
   YKL148C_misfolding => YKL148C_folding  (mitochondrion)

6412. YKL148C Misfolding degradation (YKL148C_degradation_misfolding_mitochondrion)
   YKL148C_misfolding => YKL148C_subunit  (mitochondrion)

6413. YIL162W folding in extracellular (YIL162W_folding_extracellular)
   YIL162W_peptide => YIL162W_folding  (extracellular)

6414. YIL162W Misfolding (YIL162W_misfolding_extracellular)
   YIL162W_folding => YIL162W_misfolding  (extracellular)

6415. YIL162W refolding (YIL162W_refolding_extracellular)
   YIL162W_misfolding => YIL162W_folding  (extracellular)

6416. YIL162W complex formation from its foldings (YIL162W_complex_formation_extracellular)
   8 YIL162W_folding => YIL162W_complex  (extracellular)

6417. YIL162W complex degradation_extracellular (YIL162W_complex_degradation_extracellular)
   YIL162W_complex => 8 YIL162W_subunit  (extracellular)

6418. YIL162W Misfolding (YIL162W_degradation_misfolding_extracellular)
   YIL162W_misfolding => YIL162W_subunit  (extracellular)

6419. YBR092C folding in extracellular (YBR092C_folding_extracellular)
   YBR092C_peptide => YBR092C_folding  (extracellular)

6420. YBR092C Misfolding (YBR092C_misfolding_extracellular)
   YBR092C_folding => YBR092C_misfolding  (extracellular)

6421. YBR092C refolding (YBR092C_refolding_extracellular)
   YBR092C_misfolding => YBR092C_folding  (extracellular)

6422. YBR092C complex formation from its foldings (YBR092C_complex_formation_extracellular)
   YBR092C_folding => YBR092C_complex  (extracellular)

6423. YBR092C complex degradation_extracellular (YBR092C_complex_degradation_extracellular)
   YBR092C_complex => YBR092C_subunit  (extracellular)

6424. YBR092C Misfolding (YBR092C_degradation_misfolding_extracellular)
   YBR092C_misfolding => YBR092C_subunit  (extracellular)

6425. YGR209C folding in nucleus (YGR209C_folding_nucleus)
   YGR209C_peptide => YGR209C_folding  (nucleus)

6426. YGR209C Misfolding (YGR209C_misfolding_nucleus)
   YGR209C_folding => YGR209C_misfolding  (nucleus)

6427. YGR209C refolding (YGR209C_refolding_nucleus)
   YGR209C_misfolding => YGR209C_folding  (nucleus)

6428. YGR209C_YIL010W complex formation from its foldings (YGR209C_YIL010W_complex_formation_nucleus)
   YGR209C_folding + YIL010W_folding => YGR209C YIL010W complex  (nucleus)

6429. YGR209C_YIL010W complex degradation_nucleus (YGR209C_YIL010W_complex_degradation_nucleus)
   YGR209C YIL010W complex => YGR209C_subunit + YIL010W_subunit  (nucleus)

6430. YGR209C Misfolding (YGR209C_degradation_misfolding_nucleus)
   YGR209C_misfolding => YGR209C_subunit  (nucleus)

6431. YIL010W folding into nucleus (YIL010W_folding_nucleus)
   YIL010W_peptide => YIL010W_folding  (nucleus)

6432. YIL010W Misfolding (YIL010W_misfolding_nucleus)
   YIL010W_folding => YIL010W_misfolding  (nucleus)

6433. YIL010W refolding (YIL010W_refolding_nucleus)
   YIL010W_misfolding => YIL010W_folding  (nucleus)

6434. YIL010W_YLR043C complex formation from its foldings (YIL010W_YLR043C_complex_formation_nucleus)
   YIL010W_folding + YLR043C_folding => YIL010W YLR043C complex  (nucleus)

6435. YIL010W_YLR043C complex degradation_nucleus (YIL010W_YLR043C_complex_degradation_nucleus)
   YIL010W YLR043C complex => YIL010W_subunit + YLR043C_subunit  (nucleus)

6436. YIL010W Misfolding (YIL010W_degradation_misfolding_nucleus)
   YIL010W_misfolding => YIL010W_subunit  (nucleus)

6437. YLR043C folding into nucleus (YLR043C_folding_nucleus)
   YLR043C_peptide => YLR043C_folding  (nucleus)

6438. YLR043C Misfolding (YLR043C_misfolding_nucleus)
   YLR043C_folding => YLR043C_misfolding  (nucleus)

6439. YLR043C refolding (YLR043C_refolding_nucleus)
   YLR043C_misfolding => YLR043C_folding  (nucleus)

6440. YLR043C Misfolding (YLR043C_degradation_misfolding_nucleus)
   YLR043C_misfolding => YLR043C_subunit  (nucleus)

6441. YHR106W folding into mitochondrion (YHR106W_folding_mitochondrion)
   YHR106W_peptide => YHR106W_folding  (mitochondrion)

6442. YHR106W Misfolding (YHR106W_misfolding_mitochondrion)
   YHR106W_folding => YHR106W_misfolding  (mitochondrion)

6443. YHR106W refolding (YHR106W_refolding_mitochondrion)
   YHR106W_misfolding => YHR106W_folding  (mitochondrion)

6444. YHR106W Misfolding degradation (YHR106W_degradation_misfolding_mitochondrion)
   YHR106W_misfolding => YHR106W_subunit  (mitochondrion)

6445. YKL194C folding in mitochondrion (YKL194C_folding_mitochondrion)
   YKL194C_peptide => YKL194C_folding  (mitochondrion)

6446. YKL194C Misfolding (YKL194C_misfolding_mitochondrion)
   YKL194C_folding => YKL194C_misfolding  (mitochondrion)

6447. YKL194C refolding (YKL194C_refolding_mitochondrion)
   YKL194C_misfolding => YKL194C_folding  (mitochondrion)

6448. YKL194C complex formation from its foldings (YKL194C_complex_formation_mitochondrion)
   2 YKL194C_folding => YKL194C_complex  (mitochondrion)

6449. YKL194C complex degradation_mitochondrion (YKL194C_complex_degradation_mitochondrion)
   YKL194C_complex => 2 YKL194C_subunit  (mitochondrion)

6450. YKL194C Misfolding (YKL194C_degradation_misfolding_mitochondrion)
   YKL194C_misfolding => YKL194C_subunit  (mitochondrion)

6451. YBR003W folding in mitochondrion (YBR003W_folding_mitochondrion)
   YBR003W_peptide => YBR003W_folding  (mitochondrion)

6452. YBR003W Misfolding (YBR003W_misfolding_mitochondrion)
   YBR003W_folding => YBR003W_misfolding  (mitochondrion)

6453. YBR003W refolding (YBR003W_refolding_mitochondrion)
   YBR003W_misfolding => YBR003W_folding  (mitochondrion)

6454. YBR003W complex formation from its foldings (YBR003W_complex_formation_mitochondrion)
   YBR003W_folding => YBR003W_complex  (mitochondrion)

6455. YBR003W complex degradation_mitochondrion (YBR003W_complex_degradation_mitochondrion)
   YBR003W_complex => YBR003W_subunit  (mitochondrion)

6456. YBR003W Misfolding (YBR003W_degradation_misfolding_mitochondrion)
   YBR003W_misfolding => YBR003W_subunit  (mitochondrion)

6457. YDR268W folding in mitochondrion (YDR268W_folding_mitochondrion)
   YDR268W_peptide => YDR268W_folding  (mitochondrion)

6458. YDR268W Misfolding (YDR268W_misfolding_mitochondrion)
   YDR268W_folding => YDR268W_misfolding  (mitochondrion)

6459. YDR268W refolding (YDR268W_refolding_mitochondrion)
   YDR268W_misfolding => YDR268W_folding  (mitochondrion)

6460. YDR268W complex formation from its foldings (YDR268W_complex_formation_mitochondrion)
   2 YDR268W_folding => YDR268W_complex  (mitochondrion)

6461. YDR268W complex degradation_mitochondrion (YDR268W_complex_degradation_mitochondrion)
   YDR268W_complex => 2 YDR268W_subunit  (mitochondrion)

6462. YDR268W Misfolding (YDR268W_degradation_misfolding_mitochondrion)
   YDR268W_misfolding => YDR268W_subunit  (mitochondrion)

6463. YPL097W folding in mitochondrion (YPL097W_folding_mitochondrion)
   YPL097W_peptide => YPL097W_folding  (mitochondrion)

6464. YPL097W Misfolding (YPL097W_misfolding_mitochondrion)
   YPL097W_folding => YPL097W_misfolding  (mitochondrion)

6465. YPL097W refolding (YPL097W_refolding_mitochondrion)
   YPL097W_misfolding => YPL097W_folding  (mitochondrion)

6466. YPL097W complex formation from its foldings (YPL097W_complex_formation_mitochondrion)
   YPL097W_folding => YPL097W_complex  (mitochondrion)

6467. YPL097W complex degradation_mitochondrion (YPL097W_complex_degradation_mitochondrion)
   YPL097W_complex => YPL097W_subunit  (mitochondrion)

6468. YPL097W Misfolding (YPL097W_degradation_misfolding_mitochondrion)
   YPL097W_misfolding => YPL097W_subunit  (mitochondrion)

6469. YKL024C folding in nucleus (YKL024C_folding_nucleus)
   YKL024C_peptide => YKL024C_folding  (nucleus)

6470. YKL024C Misfolding (YKL024C_misfolding_nucleus)
   YKL024C_folding => YKL024C_misfolding  (nucleus)

6471. YKL024C refolding (YKL024C_refolding_nucleus)
   YKL024C_misfolding => YKL024C_folding  (nucleus)

6472. YKL024C complex formation from its foldings (YKL024C_complex_formation_nucleus)
   YKL024C_folding => YKL024C_complex  (nucleus)

6473. YKL024C complex degradation_nucleus (YKL024C_complex_degradation_nucleus)
   YKL024C_complex => YKL024C_subunit  (nucleus)

6474. YKL024C Misfolding (YKL024C_degradation_misfolding_nucleus)
   YKL024C_misfolding => YKL024C_subunit  (nucleus)

6475. YGR094W folding in mitochondrion (YGR094W_folding_mitochondrion)
   YGR094W_peptide => YGR094W_folding  (mitochondrion)

6476. YGR094W Misfolding (YGR094W_misfolding_mitochondrion)
   YGR094W_folding => YGR094W_misfolding  (mitochondrion)

6477. YGR094W refolding (YGR094W_refolding_mitochondrion)
   YGR094W_misfolding => YGR094W_folding  (mitochondrion)

6478. YGR094W complex formation from its foldings (YGR094W_complex_formation_mitochondrion)
   YGR094W_folding => YGR094W_complex  (mitochondrion)

6479. YGR094W complex degradation_mitochondrion (YGR094W_complex_degradation_mitochondrion)
   YGR094W_complex => YGR094W_subunit  (mitochondrion)

6480. YGR094W Misfolding (YGR094W_degradation_misfolding_mitochondrion)
   YGR094W_misfolding => YGR094W_subunit  (mitochondrion)

6481. YDL131W folding in mitochondrion (YDL131W_folding_mitochondrion)
   YDL131W_peptide => YDL131W_folding  (mitochondrion)

6482. YDL131W Misfolding (YDL131W_misfolding_mitochondrion)
   YDL131W_folding => YDL131W_misfolding  (mitochondrion)

6483. YDL131W refolding (YDL131W_refolding_mitochondrion)
   YDL131W_misfolding => YDL131W_folding  (mitochondrion)

6484. YDL131W complex formation from its foldings (YDL131W_complex_formation_mitochondrion)
   YDL131W_folding => YDL131W_complex  (mitochondrion)

6485. YDL131W complex degradation_mitochondrion (YDL131W_complex_degradation_mitochondrion)
   YDL131W_complex => YDL131W_subunit  (mitochondrion)

6486. YDL131W Misfolding (YDL131W_degradation_misfolding_mitochondrion)
   YDL131W_misfolding => YDL131W_subunit  (mitochondrion)

6487. YDL182W folding in mitochondrion (YDL182W_folding_mitochondrion)
   YDL182W_peptide => YDL182W_folding  (mitochondrion)

6488. YDL182W Misfolding (YDL182W_misfolding_mitochondrion)
   YDL182W_folding => YDL182W_misfolding  (mitochondrion)

6489. YDL182W refolding (YDL182W_refolding_mitochondrion)
   YDL182W_misfolding => YDL182W_folding  (mitochondrion)

6490. YDL182W complex formation from its foldings (YDL182W_complex_formation_mitochondrion)
   YDL182W_folding => YDL182W_complex  (mitochondrion)

6491. YDL182W complex degradation_mitochondrion (YDL182W_complex_degradation_mitochondrion)
   YDL182W_complex => YDL182W_subunit  (mitochondrion)

6492. YDL182W Misfolding (YDL182W_degradation_misfolding_mitochondrion)
   YDL182W_misfolding => YDL182W_subunit  (mitochondrion)

6493. YDL066W folding in mitochondrion (YDL066W_folding_mitochondrion)
   YDL066W_peptide => YDL066W_folding  (mitochondrion)

6494. YDL066W Misfolding (YDL066W_misfolding_mitochondrion)
   YDL066W_folding => YDL066W_misfolding  (mitochondrion)

6495. YDL066W refolding (YDL066W_refolding_mitochondrion)
   YDL066W_misfolding => YDL066W_folding  (mitochondrion)

6496. YDL066W complex formation from its foldings (YDL066W_complex_formation_mitochondrion)
   2 YDL066W_folding => YDL066W_complex  (mitochondrion)

6497. YDL066W complex degradation_mitochondrion (YDL066W_complex_degradation_mitochondrion)
   YDL066W_complex => 2 YDL066W_subunit  (mitochondrion)

6498. YDL066W Misfolding (YDL066W_degradation_misfolding_mitochondrion)
   YDL066W_misfolding => YDL066W_subunit  (mitochondrion)

6499. YER061C folding in mitochondrion (YER061C_folding_mitochondrion)
   YER061C_peptide => YER061C_folding  (mitochondrion)

6500. YER061C Misfolding (YER061C_misfolding_mitochondrion)
   YER061C_folding => YER061C_misfolding  (mitochondrion)

6501. YER061C refolding (YER061C_refolding_mitochondrion)
   YER061C_misfolding => YER061C_folding  (mitochondrion)

6502. YER061C Misfolding (YER061C_degradation_misfolding_mitochondrion)
   YER061C_misfolding => YER061C_subunit  (mitochondrion)

6503. YKL055C folding in mitochondrion (YKL055C_folding_mitochondrion)
   YKL055C_peptide => YKL055C_folding  (mitochondrion)

6504. YKL055C Misfolding (YKL055C_misfolding_mitochondrion)
   YKL055C_folding => YKL055C_misfolding  (mitochondrion)

6505. YKL055C refolding (YKL055C_refolding_mitochondrion)
   YKL055C_misfolding => YKL055C_folding  (mitochondrion)

6506. YKL055C complex formation from its foldings (YKL055C_complex_formation_mitochondrion)
   2 YKL055C_folding => YKL055C_complex  (mitochondrion)

6507. YKL055C complex degradation_mitochondrion (YKL055C_complex_degradation_mitochondrion)
   YKL055C_complex => 2 YKL055C_subunit  (mitochondrion)

6508. YKL055C Misfolding (YKL055C_degradation_misfolding_mitochondrion)
   YKL055C_misfolding => YKL055C_subunit  (mitochondrion)

6509. YHR067W folding in mitochondrion (YHR067W_folding_mitochondrion)
   YHR067W_peptide => YHR067W_folding  (mitochondrion)

6510. YHR067W Misfolding (YHR067W_misfolding_mitochondrion)
   YHR067W_folding => YHR067W_misfolding  (mitochondrion)

6511. YHR067W refolding (YHR067W_refolding_mitochondrion)
   YHR067W_misfolding => YHR067W_folding  (mitochondrion)

6512. YHR067W complex formation from its foldings (YHR067W_complex_formation_mitochondrion)
   YHR067W_folding => YHR067W_complex  (mitochondrion)

6513. YHR067W complex degradation_mitochondrion (YHR067W_complex_degradation_mitochondrion)
   YHR067W_complex => YHR067W_subunit  (mitochondrion)

6514. YHR067W Misfolding (YHR067W_degradation_misfolding_mitochondrion)
   YHR067W_misfolding => YHR067W_subunit  (mitochondrion)

6515. YBR026C folding in mitochondrion (YBR026C_folding_mitochondrion)
   YBR026C_peptide => YBR026C_folding  (mitochondrion)

6516. YBR026C Misfolding (YBR026C_misfolding_mitochondrion)
   YBR026C_folding => YBR026C_misfolding  (mitochondrion)

6517. YBR026C refolding (YBR026C_refolding_mitochondrion)
   YBR026C_misfolding => YBR026C_folding  (mitochondrion)

6518. YBR026C complex formation from its foldings (YBR026C_complex_formation_mitochondrion)
   2 YBR026C_folding => YBR026C_complex  (mitochondrion)

6519. YBR026C complex degradation_mitochondrion (YBR026C_complex_degradation_mitochondrion)
   YBR026C_complex => 2 YBR026C_subunit  (mitochondrion)

6520. YBR026C Misfolding (YBR026C_degradation_misfolding_mitochondrion)
   YBR026C_misfolding => YBR026C_subunit  (mitochondrion)

6521. YJL196C folding in endoplasmic reticulum (YJL196C_folding_endoplasmic_reticulum)
   YJL196C_peptide => YJL196C_folding  (endoplasmic reticulum)

6522. YJL196C Misfolding (YJL196C_misfolding_endoplasmic_reticulum)
   YJL196C_folding => YJL196C_misfolding  (endoplasmic reticulum)

6523. YJL196C refolding (YJL196C_refolding_endoplasmic_reticulum)
   YJL196C_misfolding => YJL196C_folding  (endoplasmic reticulum)

6524. YJL196C complex formation from its foldings (YJL196C_complex_formation_endoplasmicreticulum)
   YJL196C_folding => YJL196C_complex  (endoplasmic reticulum)

6525. YJL196C complex degradation_endoplasmic reticulum (YJL196C_complex_degradation_endoplasmicreticulum)
   YJL196C_complex => YJL196C_subunit  (endoplasmic reticulum)

6526. YJL196C Misfolding (YJL196C_degradation_misfolding_endoplasmic_reticulum)
   YJL196C_misfolding => YJL196C_subunit  (endoplasmic reticulum)

6527. YCR034W folding in endoplasmic reticulum (YCR034W_folding_endoplasmic_reticulum)
   YCR034W_peptide => YCR034W_folding  (endoplasmic reticulum)

6528. YCR034W Misfolding (YCR034W_misfolding_endoplasmic_reticulum)
   YCR034W_folding => YCR034W_misfolding  (endoplasmic reticulum)

6529. YCR034W refolding (YCR034W_refolding_endoplasmic_reticulum)
   YCR034W_misfolding => YCR034W_folding  (endoplasmic reticulum)

6530. YCR034W complex formation from its foldings (YCR034W_complex_formation_endoplasmicreticulum)
   YCR034W_folding => YCR034W_complex  (endoplasmic reticulum)

6531. YCR034W complex degradation_endoplasmic reticulum (YCR034W_complex_degradation_endoplasmicreticulum)
   YCR034W_complex => YCR034W_subunit  (endoplasmic reticulum)

6532. YCR034W Misfolding (YCR034W_degradation_misfolding_endoplasmic_reticulum)
   YCR034W_misfolding => YCR034W_subunit  (endoplasmic reticulum)

6533. YLR372W folding in endoplasmic reticulum (YLR372W_folding_endoplasmic_reticulum)
   YLR372W_peptide => YLR372W_folding  (endoplasmic reticulum)

6534. YLR372W Misfolding (YLR372W_misfolding_endoplasmic_reticulum)
   YLR372W_folding => YLR372W_misfolding  (endoplasmic reticulum)

6535. YLR372W refolding (YLR372W_refolding_endoplasmic_reticulum)
   YLR372W_misfolding => YLR372W_folding  (endoplasmic reticulum)

6536. YLR372W complex formation from its foldings (YLR372W_complex_formation_endoplasmicreticulum)
   YLR372W_folding => YLR372W_complex  (endoplasmic reticulum)

6537. YLR372W complex degradation_endoplasmic reticulum (YLR372W_complex_degradation_endoplasmicreticulum)
   YLR372W_complex => YLR372W_subunit  (endoplasmic reticulum)

6538. YLR372W Misfolding (YLR372W_degradation_misfolding_endoplasmic_reticulum)
   YLR372W_misfolding => YLR372W_subunit  (endoplasmic reticulum)

6539. YBR159W folding in endoplasmic reticulum (YBR159W_folding_endoplasmic_reticulum)
   YBR159W_peptide => YBR159W_folding  (endoplasmic reticulum)

6540. YBR159W Misfolding (YBR159W_misfolding_endoplasmic_reticulum)
   YBR159W_folding => YBR159W_misfolding  (endoplasmic reticulum)

6541. YBR159W refolding (YBR159W_refolding_endoplasmic_reticulum)
   YBR159W_misfolding => YBR159W_folding  (endoplasmic reticulum)

6542. YBR159W complex formation from its foldings (YBR159W_complex_formation_endoplasmicreticulum)
   YBR159W_folding => YBR159W_complex  (endoplasmic reticulum)

6543. YBR159W complex degradation_endoplasmic reticulum (YBR159W_complex_degradation_endoplasmicreticulum)
   YBR159W_complex => YBR159W_subunit  (endoplasmic reticulum)

6544. YBR159W Misfolding (YBR159W_degradation_misfolding_endoplasmic_reticulum)
   YBR159W_misfolding => YBR159W_subunit  (endoplasmic reticulum)

6545. YJL097W folding in endoplasmic reticulum (YJL097W_folding_endoplasmic_reticulum)
   YJL097W_peptide => YJL097W_folding  (endoplasmic reticulum)

6546. YJL097W Misfolding (YJL097W_misfolding_endoplasmic_reticulum)
   YJL097W_folding => YJL097W_misfolding  (endoplasmic reticulum)

6547. YJL097W refolding (YJL097W_refolding_endoplasmic_reticulum)
   YJL097W_misfolding => YJL097W_folding  (endoplasmic reticulum)

6548. YJL097W complex formation from its foldings (YJL097W_complex_formation_endoplasmicreticulum)
   YJL097W_folding => YJL097W_complex  (endoplasmic reticulum)

6549. YJL097W complex degradation_endoplasmic reticulum (YJL097W_complex_degradation_endoplasmicreticulum)
   YJL097W_complex => YJL097W_subunit  (endoplasmic reticulum)

6550. YJL097W Misfolding (YJL097W_degradation_misfolding_endoplasmic_reticulum)
   YJL097W_misfolding => YJL097W_subunit  (endoplasmic reticulum)

6551. YDL015C folding in endoplasmic reticulum (YDL015C_folding_endoplasmic_reticulum)
   YDL015C_peptide => YDL015C_folding  (endoplasmic reticulum)

6552. YDL015C Misfolding (YDL015C_misfolding_endoplasmic_reticulum)
   YDL015C_folding => YDL015C_misfolding  (endoplasmic reticulum)

6553. YDL015C refolding (YDL015C_refolding_endoplasmic_reticulum)
   YDL015C_misfolding => YDL015C_folding  (endoplasmic reticulum)

6554. YDL015C complex formation from its foldings (YDL015C_complex_formation_endoplasmicreticulum)
   2 YDL015C_folding => YDL015C_complex  (endoplasmic reticulum)

6555. YDL015C complex degradation_endoplasmic reticulum (YDL015C_complex_degradation_endoplasmicreticulum)
   YDL015C_complex => 2 YDL015C_subunit  (endoplasmic reticulum)

6556. YDL015C Misfolding (YDL015C_degradation_misfolding_endoplasmic_reticulum)
   YDL015C_misfolding => YDL015C_subunit  (endoplasmic reticulum)

6557. YGL055W folding in endoplasmic reticulum (YGL055W_folding_endoplasmic_reticulum)
   YGL055W_peptide => YGL055W_folding  (endoplasmic reticulum)

6558. YGL055W Misfolding (YGL055W_misfolding_endoplasmic_reticulum)
   YGL055W_folding => YGL055W_misfolding  (endoplasmic reticulum)

6559. YGL055W refolding (YGL055W_refolding_endoplasmic_reticulum)
   YGL055W_misfolding => YGL055W_folding  (endoplasmic reticulum)

6560. YGL055W complex formation from its foldings (YGL055W_complex_formation_endoplasmicreticulum)
   YGL055W_folding => YGL055W_complex  (endoplasmic reticulum)

6561. YGL055W complex degradation_endoplasmic reticulum (YGL055W_complex_degradation_endoplasmicreticulum)
   YGL055W_complex => YGL055W_subunit  (endoplasmic reticulum)

6562. YGL055W Misfolding (YGL055W_degradation_misfolding_endoplasmic_reticulum)
   YGL055W_misfolding => YGL055W_subunit  (endoplasmic reticulum)

6563. YOR317W folding in endoplasmic reticulum (YOR317W_folding_endoplasmic_reticulum)
   YOR317W_peptide => YOR317W_folding  (endoplasmic reticulum)

6564. YOR317W Misfolding (YOR317W_misfolding_endoplasmic_reticulum)
   YOR317W_folding => YOR317W_misfolding  (endoplasmic reticulum)

6565. YOR317W refolding (YOR317W_refolding_endoplasmic_reticulum)
   YOR317W_misfolding => YOR317W_folding  (endoplasmic reticulum)

6566. YOR317W complex formation from its foldings (YOR317W_complex_formation_endoplasmicreticulum)
   YOR317W_folding => YOR317W_complex  (endoplasmic reticulum)

6567. YOR317W complex degradation_endoplasmic reticulum (YOR317W_complex_degradation_endoplasmicreticulum)
   YOR317W_complex => YOR317W_subunit  (endoplasmic reticulum)

6568. YOR317W Misfolding (YOR317W_degradation_misfolding_endoplasmic_reticulum)
   YOR317W_misfolding => YOR317W_subunit  (endoplasmic reticulum)

6569. YMR246W folding in endoplasmic reticulum (YMR246W_folding_endoplasmic_reticulum)
   YMR246W_peptide => YMR246W_folding  (endoplasmic reticulum)

6570. YMR246W Misfolding (YMR246W_misfolding_endoplasmic_reticulum)
   YMR246W_folding => YMR246W_misfolding  (endoplasmic reticulum)

6571. YMR246W refolding (YMR246W_refolding_endoplasmic_reticulum)
   YMR246W_misfolding => YMR246W_folding  (endoplasmic reticulum)

6572. YMR246W complex formation from its foldings (YMR246W_complex_formation_endoplasmicreticulum)
   YMR246W_folding => YMR246W_complex  (endoplasmic reticulum)

6573. YMR246W complex degradation_endoplasmic reticulum (YMR246W_complex_degradation_endoplasmicreticulum)
   YMR246W_complex => YMR246W_subunit  (endoplasmic reticulum)

6574. YMR246W Misfolding (YMR246W_degradation_misfolding_endoplasmic_reticulum)
   YMR246W_misfolding => YMR246W_subunit  (endoplasmic reticulum)

6575. YOR317W folding in lipid particle (YOR317W_folding_lipid_particle)
   YOR317W_peptide => YOR317W_folding  (lipid particle)

6576. YOR317W Misfolding (YOR317W_misfolding_lipid_particle)
   YOR317W_folding => YOR317W_misfolding  (lipid particle)

6577. YOR317W refolding (YOR317W_refolding_lipid_particle)
   YOR317W_misfolding => YOR317W_folding  (lipid particle)

6578. YOR317W complex formation from its foldings (YOR317W_complex_formation_lipidparticle)
   YOR317W_folding => YOR317W_complex  (lipid particle)

6579. YOR317W complex degradation_lipid particle (YOR317W_complex_degradation_lipidparticle)
   YOR317W_complex => YOR317W_subunit  (lipid particle)

6580. YOR317W Misfolding (YOR317W_degradation_misfolding_lipid_particle)
   YOR317W_misfolding => YOR317W_subunit  (lipid particle)

6581. YMR246W folding in lipid particle (YMR246W_folding_lipid_particle)
   YMR246W_peptide => YMR246W_folding  (lipid particle)

6582. YMR246W Misfolding (YMR246W_misfolding_lipid_particle)
   YMR246W_folding => YMR246W_misfolding  (lipid particle)

6583. YMR246W refolding (YMR246W_refolding_lipid_particle)
   YMR246W_misfolding => YMR246W_folding  (lipid particle)

6584. YMR246W complex formation from its foldings (YMR246W_complex_formation_lipidparticle)
   YMR246W_folding => YMR246W_complex  (lipid particle)

6585. YMR246W complex degradation_lipid particle (YMR246W_complex_degradation_lipidparticle)
   YMR246W_complex => YMR246W_subunit  (lipid particle)

6586. YMR246W Misfolding (YMR246W_degradation_misfolding_lipid_particle)
   YMR246W_misfolding => YMR246W_subunit  (lipid particle)

6587. YIL009W folding in cell envelope (YIL009W_folding_cell_envelope)
   YIL009W_peptide => YIL009W_folding  (cell envelope)

6588. YIL009W Misfolding (YIL009W_misfolding_cell_envelope)
   YIL009W_folding => YIL009W_misfolding  (cell envelope)

6589. YIL009W refolding (YIL009W_refolding_cell_envelope)
   YIL009W_misfolding => YIL009W_folding  (cell envelope)

6590. YIL009W complex formation from its foldings (YIL009W_complex_formation_cellenvelope)
   2 YIL009W_folding => YIL009W_complex  (cell envelope)

6591. YIL009W complex degradation_cell envelope (YIL009W_complex_degradation_cellenvelope)
   YIL009W_complex => 2 YIL009W_subunit  (cell envelope)

6592. YIL009W Misfolding (YIL009W_degradation_misfolding_cell_envelope)
   YIL009W_misfolding => YIL009W_subunit  (cell envelope)

6593. YBR041W folding in endoplasmic reticulum (YBR041W_folding_endoplasmic_reticulum)
   YBR041W_peptide => YBR041W_folding  (endoplasmic reticulum)

6594. YBR041W Misfolding (YBR041W_misfolding_endoplasmic_reticulum)
   YBR041W_folding => YBR041W_misfolding  (endoplasmic reticulum)

6595. YBR041W refolding (YBR041W_refolding_endoplasmic_reticulum)
   YBR041W_misfolding => YBR041W_folding  (endoplasmic reticulum)

6596. YBR041W complex formation from its foldings (YBR041W_complex_formation_endoplasmicreticulum)
   YBR041W_folding => YBR041W_complex  (endoplasmic reticulum)

6597. YBR041W complex degradation_endoplasmic reticulum (YBR041W_complex_degradation_endoplasmicreticulum)
   YBR041W_complex => YBR041W_subunit  (endoplasmic reticulum)

6598. YBR041W Misfolding (YBR041W_degradation_misfolding_endoplasmic_reticulum)
   YBR041W_misfolding => YBR041W_subunit  (endoplasmic reticulum)

6599. YBR041W folding in lipid particle (YBR041W_folding_lipid_particle)
   YBR041W_peptide => YBR041W_folding  (lipid particle)

6600. YBR041W Misfolding (YBR041W_misfolding_lipid_particle)
   YBR041W_folding => YBR041W_misfolding  (lipid particle)

6601. YBR041W refolding (YBR041W_refolding_lipid_particle)
   YBR041W_misfolding => YBR041W_folding  (lipid particle)

6602. YBR041W complex formation from its foldings (YBR041W_complex_formation_lipidparticle)
   YBR041W_folding => YBR041W_complex  (lipid particle)

6603. YBR041W complex degradation_lipid particle (YBR041W_complex_degradation_lipidparticle)
   YBR041W_complex => YBR041W_subunit  (lipid particle)

6604. YBR041W Misfolding (YBR041W_degradation_misfolding_lipid_particle)
   YBR041W_misfolding => YBR041W_subunit  (lipid particle)

6605. YLR284C folding in peroxisome (YLR284C_folding_peroxisome)
   YLR284C_peptide => YLR284C_folding  (peroxisome)

6606. YLR284C Misfolding (YLR284C_misfolding_peroxisome)
   YLR284C_folding => YLR284C_misfolding  (peroxisome)

6607. YLR284C refolding (YLR284C_refolding_peroxisome)
   YLR284C_misfolding => YLR284C_folding  (peroxisome)

6608. YLR284C complex formation from its foldings (YLR284C_complex_formation_peroxisome)
   6 YLR284C_folding => YLR284C_complex  (peroxisome)

6609. YLR284C complex degradation_peroxisome (YLR284C_complex_degradation_peroxisome)
   YLR284C_complex => 6 YLR284C_subunit  (peroxisome)

6610. YLR284C Misfolding (YLR284C_degradation_misfolding_peroxisome)
   YLR284C_misfolding => YLR284C_subunit  (peroxisome)

6611. YOR180C folding in peroxisome (YOR180C_folding_peroxisome)
   YOR180C_peptide => YOR180C_folding  (peroxisome)

6612. YOR180C Misfolding (YOR180C_misfolding_peroxisome)
   YOR180C_folding => YOR180C_misfolding  (peroxisome)

6613. YOR180C refolding (YOR180C_refolding_peroxisome)
   YOR180C_misfolding => YOR180C_folding  (peroxisome)

6614. YOR180C complex formation from its foldings (YOR180C_complex_formation_peroxisome)
   YOR180C_folding => YOR180C_complex  (peroxisome)

6615. YOR180C complex degradation_peroxisome (YOR180C_complex_degradation_peroxisome)
   YOR180C_complex => YOR180C_subunit  (peroxisome)

6616. YOR180C Misfolding (YOR180C_degradation_misfolding_peroxisome)
   YOR180C_misfolding => YOR180C_subunit  (peroxisome)

6617. YNL202W folding in peroxisome (YNL202W_folding_peroxisome)
   YNL202W_peptide => YNL202W_folding  (peroxisome)

6618. YNL202W Misfolding (YNL202W_misfolding_peroxisome)
   YNL202W_folding => YNL202W_misfolding  (peroxisome)

6619. YNL202W refolding (YNL202W_refolding_peroxisome)
   YNL202W_misfolding => YNL202W_folding  (peroxisome)

6620. YNL202W complex formation from its foldings (YNL202W_complex_formation_peroxisome)
   2 YNL202W_folding => YNL202W_complex  (peroxisome)

6621. YNL202W complex degradation_peroxisome (YNL202W_complex_degradation_peroxisome)
   YNL202W_complex => 2 YNL202W_subunit  (peroxisome)

6622. YNL202W Misfolding (YNL202W_degradation_misfolding_peroxisome)
   YNL202W_misfolding => YNL202W_subunit  (peroxisome)

6623. YBL011W folding in endoplasmic reticulum (YBL011W_folding_endoplasmic_reticulum)
   YBL011W_peptide => YBL011W_folding  (endoplasmic reticulum)

6624. YBL011W Misfolding (YBL011W_misfolding_endoplasmic_reticulum)
   YBL011W_folding => YBL011W_misfolding  (endoplasmic reticulum)

6625. YBL011W refolding (YBL011W_refolding_endoplasmic_reticulum)
   YBL011W_misfolding => YBL011W_folding  (endoplasmic reticulum)

6626. YBL011W complex formation from its foldings (YBL011W_complex_formation_endoplasmicreticulum)
   YBL011W_folding => YBL011W_complex  (endoplasmic reticulum)

6627. YBL011W complex degradation_endoplasmic reticulum (YBL011W_complex_degradation_endoplasmicreticulum)
   YBL011W_complex => YBL011W_subunit  (endoplasmic reticulum)

6628. YBL011W Misfolding (YBL011W_degradation_misfolding_endoplasmic_reticulum)
   YBL011W_misfolding => YBL011W_subunit  (endoplasmic reticulum)

6629. YKR067W folding in endoplasmic reticulum (YKR067W_folding_endoplasmic_reticulum)
   YKR067W_peptide => YKR067W_folding  (endoplasmic reticulum)

6630. YKR067W Misfolding (YKR067W_misfolding_endoplasmic_reticulum)
   YKR067W_folding => YKR067W_misfolding  (endoplasmic reticulum)

6631. YKR067W refolding (YKR067W_refolding_endoplasmic_reticulum)
   YKR067W_misfolding => YKR067W_folding  (endoplasmic reticulum)

6632. YKR067W complex formation from its foldings (YKR067W_complex_formation_endoplasmicreticulum)
   YKR067W_folding => YKR067W_complex  (endoplasmic reticulum)

6633. YKR067W complex degradation_endoplasmic reticulum (YKR067W_complex_degradation_endoplasmicreticulum)
   YKR067W_complex => YKR067W_subunit  (endoplasmic reticulum)

6634. YKR067W Misfolding (YKR067W_degradation_misfolding_endoplasmic_reticulum)
   YKR067W_misfolding => YKR067W_subunit  (endoplasmic reticulum)

6635. YKR067W folding in lipid particle (YKR067W_folding_lipid_particle)
   YKR067W_peptide => YKR067W_folding  (lipid particle)

6636. YKR067W Misfolding (YKR067W_misfolding_lipid_particle)
   YKR067W_folding => YKR067W_misfolding  (lipid particle)

6637. YKR067W refolding (YKR067W_refolding_lipid_particle)
   YKR067W_misfolding => YKR067W_folding  (lipid particle)

6638. YKR067W complex formation from its foldings (YKR067W_complex_formation_lipidparticle)
   YKR067W_folding => YKR067W_complex  (lipid particle)

6639. YKR067W complex degradation_lipid particle (YKR067W_complex_degradation_lipidparticle)
   YKR067W_complex => YKR067W_subunit  (lipid particle)

6640. YKR067W Misfolding (YKR067W_degradation_misfolding_lipid_particle)
   YKR067W_misfolding => YKR067W_subunit  (lipid particle)

6641. YIL124W folding in endoplasmic reticulum (YIL124W_folding_endoplasmic_reticulum)
   YIL124W_peptide => YIL124W_folding  (endoplasmic reticulum)

6642. YIL124W Misfolding (YIL124W_misfolding_endoplasmic_reticulum)
   YIL124W_folding => YIL124W_misfolding  (endoplasmic reticulum)

6643. YIL124W refolding (YIL124W_refolding_endoplasmic_reticulum)
   YIL124W_misfolding => YIL124W_folding  (endoplasmic reticulum)

6644. YIL124W complex formation from its foldings (YIL124W_complex_formation_endoplasmicreticulum)
   YIL124W_folding => YIL124W_complex  (endoplasmic reticulum)

6645. YIL124W complex degradation_endoplasmic reticulum (YIL124W_complex_degradation_endoplasmicreticulum)
   YIL124W_complex => YIL124W_subunit  (endoplasmic reticulum)

6646. YIL124W Misfolding (YIL124W_degradation_misfolding_endoplasmic_reticulum)
   YIL124W_misfolding => YIL124W_subunit  (endoplasmic reticulum)

6647. YIL124W folding in lipid particle (YIL124W_folding_lipid_particle)
   YIL124W_peptide => YIL124W_folding  (lipid particle)

6648. YIL124W Misfolding (YIL124W_misfolding_lipid_particle)
   YIL124W_folding => YIL124W_misfolding  (lipid particle)

6649. YIL124W refolding (YIL124W_refolding_lipid_particle)
   YIL124W_misfolding => YIL124W_folding  (lipid particle)

6650. YIL124W complex formation from its foldings (YIL124W_complex_formation_lipidparticle)
   YIL124W_folding => YIL124W_complex  (lipid particle)

6651. YIL124W complex degradation_lipid particle (YIL124W_complex_degradation_lipidparticle)
   YIL124W_complex => YIL124W_subunit  (lipid particle)

6652. YIL124W Misfolding (YIL124W_degradation_misfolding_lipid_particle)
   YIL124W_misfolding => YIL124W_subunit  (lipid particle)

6653. YOR175C folding in endoplasmic reticulum (YOR175C_folding_endoplasmic_reticulum)
   YOR175C_peptide => YOR175C_folding  (endoplasmic reticulum)

6654. YOR175C Misfolding (YOR175C_misfolding_endoplasmic_reticulum)
   YOR175C_folding => YOR175C_misfolding  (endoplasmic reticulum)

6655. YOR175C refolding (YOR175C_refolding_endoplasmic_reticulum)
   YOR175C_misfolding => YOR175C_folding  (endoplasmic reticulum)

6656. YOR175C complex formation from its foldings (YOR175C_complex_formation_endoplasmicreticulum)
   YOR175C_folding => YOR175C_complex  (endoplasmic reticulum)

6657. YOR175C complex degradation_endoplasmic reticulum (YOR175C_complex_degradation_endoplasmicreticulum)
   YOR175C_complex => YOR175C_subunit  (endoplasmic reticulum)

6658. YOR175C Misfolding (YOR175C_degradation_misfolding_endoplasmic_reticulum)
   YOR175C_misfolding => YOR175C_subunit  (endoplasmic reticulum)

6659. YDL052C folding in endoplasmic reticulum (YDL052C_folding_endoplasmic_reticulum)
   YDL052C_peptide => YDL052C_folding  (endoplasmic reticulum)